# Biosynthesis of cofactors - Dyella sp. M7H15-1
KEGG pathway dye01240
Organism: Dyella sp. M7H15-1 (Prokaryotes > Bacteria > other Gammaproteobacteria > Dyella)
Genes are placed on KEGG's reference pathway by orthology. The organism may not use every step.
Class: Pathway map

Heme biosynthesis, plants and bacteria, glutamate => heme (module M00121, complete in this genome)
(1) L-Glutamate => L-Glutamyl-tRNA(Glu). tRNA(Glu) + L-Glutamate + ATP <=> L-Glutamyl-tRNA(Glu) + Diphosphate + AMP (R05578, EC 6.1.1.17). Catalysed by glutamyl-tRNA synthetase: EO087_05190.
(2) L-Glutamyl-tRNA(Glu) => (S)-4-Amino-5-oxopentanoate. L-Glutamyl-tRNA(Glu) + NADPH + H+ <=> (S)-4-Amino-5-oxopentanoate + tRNA(Glu) + NADP+ (R04109, EC 1.2.1.70). Catalysed by glutamyl-tRNA reductase: EO087_15150.
(3) (S)-4-Amino-5-oxopentanoate => 5-Aminolevulinate. 5-Aminolevulinate <=> (S)-4-Amino-5-oxopentanoate (R02272, EC 5.4.3.8). Catalysed by glutamate-1-semialdehyde 2,1-aminomutase: hemL (EO087_09010).
(4) 5-Aminolevulinate => Porphobilinogen. 2 5-Aminolevulinate <=> Porphobilinogen + 2 H2O (R00036, EC 4.2.1.24). Catalysed by porphobilinogen synthase: hemB (EO087_14000).
(5) Porphobilinogen => Hydroxymethylbilane. 4 Porphobilinogen + H2O <=> Hydroxymethylbilane + 4 Ammonia (R00084, EC 2.5.1.61). Catalysed by hydroxymethylbilane synthase: EO087_11530.
(6) Hydroxymethylbilane => Uroporphyrinogen III. Hydroxymethylbilane <=> Uroporphyrinogen III + H2O (R03165, EC 4.2.1.75). Catalysed by uroporphyrinogen-III synthase: EO087_09515.
(7) Uroporphyrinogen III => Coproporphyrinogen III. Uroporphyrinogen III <=> Coproporphyrinogen III + 4 CO2 (R03197, EC 4.1.1.37). Catalysed by uroporphyrinogen decarboxylase: EO087_15710.
(8) Coproporphyrinogen III => Protoporphyrinogen IX. Coproporphyrinogen III + Oxygen <=> Protoporphyrinogen IX + 2 CO2 + 2 H2O (R03220, EC 1.3.3.3). Catalysed by coproporphyrinogen III oxidase: EO087_10920.
(9) Protoporphyrinogen IX => Protoporphyrin. Protoporphyrinogen IX + 3 Acceptor <=> Protoporphyrin + 3 Reduced acceptor (R12605, EC 1.3.99.-). Catalysed by protoporphyrinogen IX oxidase: EO087_08170.
(10) Protoporphyrin => Heme. Protoporphyrin + Fe2+ <=> Heme + 2 H+ (R00310, EC 4.98.1.1). Catalysed by protoporphyrin/coproporphyrin ferrochelatase: EO087_12590.

Riboflavin biosynthesis, plants and bacteria, GTP => riboflavin/FMN/FAD (module M00125, complete in this genome)
(1) GTP => 2,5-Diamino-6-(5-phospho-D-ribosylamino)pyrimidin-4(3H)-one. GTP + 4 H2O <=> Formate + 2,5-Diamino-6-(5-phospho-D-ribosylamino)pyrimidin-4(3H)-one + 2 Orthophosphate (R00425, EC 3.5.4.25). Catalysed by 3,4-dihydroxy 2-butanone 4-phosphate synthase / GTP cyclohydrolase II: ribB (EO087_07345).
(2) 2,5-Diamino-6-(5-phospho-D-ribosylamino)pyrimidin-4(3H)-one => 5-Amino-6-(5'-phosphoribosylamino)uracil. 2,5-Diamino-6-(5-phospho-D-ribosylamino)pyrimidin-4(3H)-one + H2O <=> 5-Amino-6-(5'-phosphoribosylamino)uracil + Ammonia (R03459, EC 3.5.4.26). Catalysed by diaminohydroxyphosphoribosylaminopyrimidine deaminase / 5-amino-6-(5-phosphoribosylamino)uracil reductase: ribD (EO087_07355).
(3) 5-Amino-6-(5'-phosphoribosylamino)uracil => 5-Amino-6-(5'-phospho-D-ribitylamino)uracil. 5-Amino-6-(5'-phospho-D-ribitylamino)uracil + NADP+ <=> 5-Amino-6-(5'-phosphoribosylamino)uracil + NADPH + H+ (R03458, EC 1.1.1.193). Catalysed by diaminohydroxyphosphoribosylaminopyrimidine deaminase / 5-amino-6-(5-phosphoribosylamino)uracil reductase: ribD.
(4) 5-Amino-6-(5'-phospho-D-ribitylamino)uracil => 5-Amino-6-(1-D-ribitylamino)uracil. 5-Amino-6-(5'-phospho-D-ribitylamino)uracil + H2O <=> 5-Amino-6-(1-D-ribitylamino)uracil + Orthophosphate (R07280, EC 3.1.3.104). Catalysed by FMN hydrolase / 5-amino-6-(5-phospho-D-ribitylamino)uracil phosphatase: EO087_14475.
(5) New starting compound: D-Ribulose 5-phosphate => L-3,4-Dihydroxybutan-2-one 4-phosphate. D-Ribulose 5-phosphate <=> L-3,4-Dihydroxybutan-2-one 4-phosphate + Formate (R07281, EC 4.1.99.12). Catalysed by 3,4-dihydroxy 2-butanone 4-phosphate synthase / GTP cyclohydrolase II: ribB.
(6) 5-Amino-6-(1-D-ribitylamino)uracil + L-3,4-Dihydroxybutan-2-one 4-phosphate => 6,7-Dimethyl-8-(D-ribityl)lumazine. 5-Amino-6-(1-D-ribitylamino)uracil + L-3,4-Dihydroxybutan-2-one 4-phosphate <=> 6,7-Dimethyl-8-(D-ribityl)lumazine + 2 H2O + Orthophosphate (R04457, EC 2.5.1.78). Catalysed by 6,7-dimethyl-8-ribityllumazine synthase: EO087_07330.
(7) 6,7-Dimethyl-8-(D-ribityl)lumazine => Riboflavin. 2 6,7-Dimethyl-8-(D-ribityl)lumazine <=> Riboflavin + 5-Amino-6-(1-D-ribitylamino)uracil (R00066, EC 2.5.1.9). Catalysed by riboflavin synthase: EO087_07350.
(8) Riboflavin => FMN. ATP + Riboflavin <=> ADP + FMN (R00549, EC 2.7.1.26). Catalysed by riboflavin kinase / FMN adenylyltransferase: EO087_02020.
(9) FMN => FAD. ATP + FMN <=> Diphosphate + FAD (R00161, EC 2.7.7.2). Catalysed by riboflavin kinase / FMN adenylyltransferase: EO087_02020.

Pyrimidine ribonucleotide biosynthesis, UMP => UDP/UTP,CDP/CTP (module M00052, complete in this genome)
(1) UMP <=> UDP. ATP + UMP <=> ADP + UDP (R00158, EC 2.7.4.22). Catalysed by uridylate kinase: EO087_05505.
(2) UDP <=> UTP. ATP + UDP <=> ADP + UTP (R00156, EC 2.7.4.6). Catalysed by nucleoside-diphosphate kinase: EO087_00915.
(3) UTP => CTP. ATP + UTP + Ammonia <=> ADP + Orthophosphate + CTP (R00571, EC 6.3.4.2). Catalysed by CTP synthase: EO087_03530. Alternatively: ATP + UTP + L-Glutamine + H2O <=> ADP + Orthophosphate + CTP + L-Glutamate (R00573, EC 6.3.4.2). Catalysed by CTP synthase: EO087_03530.
(4) CTP <=> CDP. ATP + CDP <=> ADP + CTP (R00570, EC 2.7.4.6). Catalysed by nucleoside-diphosphate kinase: EO087_00915.

Coenzyme A biosynthesis, pantothenate => CoA (module M00120, complete in this genome)
(1) Pantothenate => D-4'-Phosphopantothenate. ATP + Pantothenate <=> ADP + D-4'-Phosphopantothenate (R03018, EC 2.7.1.33). Catalysed by type III pantothenate kinase: EO087_01655.
(2) D-4'-Phosphopantothenate => (R)-4'-Phosphopantothenoyl-L-cysteine. CTP + D-4'-Phosphopantothenate + L-Cysteine <=> CMP + Diphosphate + (R)-4'-Phosphopantothenoyl-L-cysteine (R04231, EC 6.3.2.5). Catalysed by phosphopantothenoylcysteine decarboxylase / phosphopantothenate---cysteine ligase: coaBC (EO087_12305).
(3) (R)-4'-Phosphopantothenoyl-L-cysteine => Pantetheine 4'-phosphate. (R)-4'-Phosphopantothenoyl-L-cysteine <=> Pantetheine 4'-phosphate + CO2 (R03269, EC 4.1.1.36). Catalysed by phosphopantothenoylcysteine decarboxylase / phosphopantothenate---cysteine ligase: coaBC.
(4) Pantetheine 4'-phosphate => Dephospho-CoA. ATP + Pantetheine 4'-phosphate <=> Diphosphate + Dephospho-CoA (R03035, EC 2.7.7.3). Catalysed by pantetheine-phosphate adenylyltransferase: EO087_02730.
(5) Dephospho-CoA => CoA. ATP + Dephospho-CoA <=> ADP + CoA (R00130, EC 2.7.1.24). Catalysed by dephospho-CoA kinase: EO087_15005.

Biotin biosynthesis, pimeloyl-ACP/CoA => biotin (module M00123, complete in this genome)
(1) Pimeloyl-[acyl-carrier protein] => 8-Amino-7-oxononanoate. Pimeloyl-[acyl-carrier protein] + L-Alanine <=> 8-Amino-7-oxononanoate + Acyl-carrier protein + CO2 (R10124, EC 2.3.1.47). Catalysed by 8-amino-7-oxononanoate synthase: bioF (EO087_11225).
(2) New starting compound: Pimeloyl-CoA => 8-Amino-7-oxononanoate. Pimeloyl-CoA + L-Alanine <=> 8-Amino-7-oxononanoate + CoA + CO2 (R03210, EC 2.3.1.47). Catalysed by 8-amino-7-oxononanoate synthase: bioF.
(3) 8-Amino-7-oxononanoate => 7,8-Diaminononanoate. S-Adenosyl-L-methionine + 8-Amino-7-oxononanoate <=> S-Adenosyl-4-methylthio-2-oxobutanoate + 7,8-Diaminononanoate (R03231, EC 2.6.1.62). Catalysed by adenosylmethionine---8-amino-7-oxononanoate aminotransferase: EO087_14820.
(4) 7,8-Diaminononanoate => Dethiobiotin. ATP + 7,8-Diaminononanoate + CO2 <=> ADP + Orthophosphate + Dethiobiotin (R03182, EC 6.3.3.3). Catalysed by dethiobiotin synthetase: bioD (EO087_12685).
(5) Dethiobiotin => Biotin. Dethiobiotin + Sulfur donor + 2 S-Adenosyl-L-methionine + 2 e- + 2 H+ <=> Biotin + 2 L-Methionine + 2 5'-Deoxyadenosine (R01078, EC 2.8.1.6). Catalysed by biotin synthase: bioB (EO087_11220).

Adenine ribonucleotide biosynthesis, IMP => ADP,ATP (module M00049, complete in this genome)
(1) IMP => N6-(1,2-Dicarboxyethyl)-AMP. GTP + IMP + L-Aspartate <=> GDP + Orthophosphate + N6-(1,2-Dicarboxyethyl)-AMP (R01135, EC 6.3.4.4). Catalysed by adenylosuccinate synthase: EO087_04915.
(2) N6-(1,2-Dicarboxyethyl)-AMP => AMP. N6-(1,2-Dicarboxyethyl)-AMP <=> Fumarate + AMP (R01083, EC 4.3.2.2). Catalysed by adenylosuccinate lyase: EO087_06790.
(3) AMP => ADP. ATP + AMP <=> 2 ADP (R00127, EC 2.7.4.3). Catalysed by adenylate kinase: EO087_09085.
(4) ADP => ATP. ATP + NDP <=> ADP + Nucleoside triphosphate (R00331, EC 2.7.4.6). Catalysed by nucleoside-diphosphate kinase: EO087_00915.

Lipoic acid biosynthesis, plants and bacteria, octanoyl-ACP => dihydrolipoyl-E2/H (module M00881, complete in this genome)
(1) Octanoyl-[acp] => [Lipoyl-carrier protein E2]-N6-octanoyl-L-lysine. Octanoyl-[acp] + Lipoyl-carrier protein E2 <=> [Lipoyl-carrier protein E2]-N6-octanoyl-L-lysine + Acyl-carrier protein (R12427, EC 2.3.1.181). Catalysed by lipoyl(octanoyl) transferase: lipB (EO087_14440).
(2) [Lipoyl-carrier protein E2]-N6-octanoyl-L-lysine => Enzyme N6-(dihydrolipoyl)lysine. [Lipoyl-carrier protein E2]-N6-octanoyl-L-lysine + [Fe-S] cluster scaffold protein carrying a [4Fe-4S]2+ cluster + 2 S-Adenosyl-L-methionine + 2 Reduced [2Fe-2S] ferredoxin + 8 H+ <=> Enzyme N6-(dihydrolipoyl)lysine + [Fe-S] cluster scaffold protein + 2 Hydrogen sulfide + 4 Fe2+ + 2 L-Methionine + 2 5'-Deoxyadenosine + 2 Oxidized [2Fe-2S] ferredoxin (R12423, EC 2.8.1.8). Catalysed by lipoyl synthase: lipA (EO087_14445).
(3) From the substrate of step 1: Octanoyl-[acp] => [Glycine cleavage system H]-N6-octanoyl-L-lysine. Octanoyl-[acp] + Glycine cleavage system H <=> [Glycine cleavage system H]-N6-octanoyl-L-lysine + Acyl-carrier protein (R12428, EC 2.3.1.181). Catalysed by lipoyl(octanoyl) transferase: lipB.
(4) [Glycine cleavage system H]-N6-octanoyl-L-lysine => Dihydrolipoylprotein. [Glycine cleavage system H]-N6-octanoyl-L-lysine + [Fe-S] cluster scaffold protein carrying a [4Fe-4S]2+ cluster + 2 S-Adenosyl-L-methionine + 2 Reduced [2Fe-2S] ferredoxin + 8 H+ <=> Dihydrolipoylprotein + [Fe-S] cluster scaffold protein + 2 Hydrogen sulfide + 4 Fe2+ + 2 L-Methionine + 2 5'-Deoxyadenosine + 2 Oxidized [2Fe-2S] ferredoxin (R12424, EC 2.8.1.8). Catalysed by lipoyl synthase: lipA.

Glutathione biosynthesis, glutamate => glutathione (module M00118, complete in this genome)
(1) L-Glutamate => gamma-L-Glutamyl-L-cysteine. ATP + L-Glutamate + L-Cysteine <=> ADP + Orthophosphate + gamma-L-Glutamyl-L-cysteine (R00894, EC 6.3.2.2). Catalysed by glutamate---cysteine ligase: EO087_10630.
(2) gamma-L-Glutamyl-L-cysteine => Glutathione. ATP + gamma-L-Glutamyl-L-cysteine + Glycine <=> ADP + Orthophosphate + Glutathione (R00497, EC 6.3.2.3). Catalysed by glutathione synthase: gshB (EO087_15795).

Ubiquinone biosynthesis, prokaryotes, chorismate (+ polyprenyl-PP) => ubiquinol (module M00117, partly present)
(1) Chorismate <=> 4-Hydroxybenzoate. 4-Hydroxybenzoate + Pyruvate <=> Chorismate (R01302, EC 4.1.3.40). Catalysed by chorismate lyase / 3-hydroxybenzoate synthase: EO087_10955.
(2) 4-Hydroxybenzoate + all-trans-Polyprenyl diphosphate => 4-Hydroxy-3-polyprenylbenzoate. all-trans-Polyprenyl diphosphate + 4-Hydroxybenzoate <=> 4-Hydroxy-3-polyprenylbenzoate + Diphosphate (R05000, EC 2.5.1.39). Catalysed by 4-hydroxybenzoate polyprenyltransferase: EO087_11205.
(3) 4-Hydroxy-3-polyprenylbenzoate => 2-Polyprenylphenol. Reaction R04985. No gene is listed for this step.
(4) 2-Polyprenylphenol => 2-Polyprenyl-6-hydroxyphenol. 2-Polyprenylphenol + NADPH + H+ + Oxygen <=> 2-Polyprenyl-6-hydroxyphenol + NADP+ + H2O (R08768, EC 1.14.13.240). Catalysed by 2-polyprenylphenol 6-hydroxylase: EO087_08795.
(5) 2-Polyprenyl-6-hydroxyphenol => 2-Polyprenyl-6-methoxyphenol. 2-Polyprenyl-6-hydroxyphenol + S-Adenosyl-L-methionine <=> 2-Polyprenyl-6-methoxyphenol + S-Adenosyl-L-homocysteine (R08769, EC 2.1.1.222). Catalysed by 2-polyprenyl-6-hydroxyphenyl methylase / 3-demethylubiquinone-9 3-methyltransferase: ubiG (EO087_08275).
(6) 2-Polyprenyl-6-methoxyphenol => 2-Methoxy-6-all-trans-polyprenyl-1,4-benzoquinol. 2-Polyprenyl-6-methoxyphenol + Oxygen <=> 2-Methoxy-6-all-trans-polyprenyl-1,4-benzoquinol + H2O (R12658, EC 1.14.13.-). Catalysed by 2-octaprenyl-6-methoxyphenol hydroxylase: EO087_08800.
(7) 2-Methoxy-6-all-trans-polyprenyl-1,4-benzoquinol => 5-Methoxy-2-methyl-3-(all-trans-polyprenyl)benzene-1,4-diol. S-Adenosyl-L-methionine + 2-Methoxy-6-all-trans-polyprenyl-1,4-benzoquinol <=> S-Adenosyl-L-homocysteine + 5-Methoxy-2-methyl-3-(all-trans-polyprenyl)benzene-1,4-diol (R09737, EC 2.1.1.201). Catalysed by demethylmenaquinone methyltransferase / 2-methoxy-6-polyprenyl-1,4-benzoquinol methylase: ubiE (EO087_11130).
(8) 5-Methoxy-2-methyl-3-(all-trans-polyprenyl)benzene-1,4-diol => 3-Demethylubiquinol. 5-Methoxy-2-methyl-3-(all-trans-polyprenyl)benzene-1,4-diol + Reduced acceptor + Oxygen <=> 3-Demethylubiquinol + Acceptor + H2O (R12067, EC 1.14.99.60). Catalysed by 3-demethoxyubiquinol 3-hydroxylase: coq7 (EO087_08630).
(9) 3-Demethylubiquinol => Ubiquinol. S-Adenosyl-L-methionine + 3-Demethylubiquinol <=> S-Adenosyl-L-homocysteine + Ubiquinol (R12657, EC 2.1.1.64). Catalysed by 2-polyprenyl-6-hydroxyphenyl methylase / 3-demethylubiquinone-9 3-methyltransferase: ubiG.

Pimeloyl-ACP biosynthesis, BioC-BioH pathway, malonyl-ACP => pimeloyl-ACP (module M00572, partly present)
(1) Malonyl-[acyl-carrier protein] => Malonyl-[acp] methyl ester. S-Adenosyl-L-methionine + Malonyl-[acyl-carrier protein] <=> S-Adenosyl-L-homocysteine + Malonyl-[acp] methyl ester (R09543, EC 2.1.1.197). Catalysed by malonyl-CoA O-methyltransferase: bioC (EO087_11240).
(2) Malonyl-[acp] methyl ester => 3-Ketoglutaryl-[acp] methyl ester. Malonyl-[acp] methyl ester + Malonyl-[acyl-carrier protein] <=> 3-Ketoglutaryl-[acp] methyl ester + CO2 + Acyl-carrier protein (R10115, EC 2.3.1.179, 2.3.1.41). Catalysed by 3-oxoacyl-[acyl-carrier-protein] synthase I: EO087_15955; 3-oxoacyl-[acyl-carrier-protein] synthase II: fabF (EO087_07690).
(3) 3-Ketoglutaryl-[acp] methyl ester => 3-Hydroxyglutaryl-[acp] methyl ester. 3-Ketoglutaryl-[acp] methyl ester + NADPH + H+ <=> 3-Hydroxyglutaryl-[acp] methyl ester + NADP+ (R10116, EC 1.1.1.100). Catalysed by 3-oxoacyl-[acyl-carrier protein] reductase: fabG (EO087_07700), EO087_08390, EO087_14975, EO087_15655.
(4) 3-Hydroxyglutaryl-[acp] methyl ester => Enoylglutaryl-[acp] methyl ester. 3-Hydroxyglutaryl-[acp] methyl ester <=> Enoylglutaryl-[acp] methyl ester + H2O (R10117, EC 4.2.1.59). Catalysed by 3-hydroxyacyl-[acyl-carrier-protein] dehydratase: fabZ (EO087_05540), EO087_10945.
(5) Enoylglutaryl-[acp] methyl ester => Glutaryl-[acp] methyl ester. Reaction R10118. No gene is listed for this step.
(6) Glutaryl-[acp] methyl ester => 3-Ketopimeloyl-[acp] methyl ester. Glutaryl-[acp] methyl ester + Malonyl-[acyl-carrier protein] <=> 3-Ketopimeloyl-[acp] methyl ester + CO2 + Acyl-carrier protein (R10119, EC 2.3.1.179, 2.3.1.41). Catalysed by 3-oxoacyl-[acyl-carrier-protein] synthase I: EO087_15955; 3-oxoacyl-[acyl-carrier-protein] synthase II: fabF.
(7) 3-Ketopimeloyl-[acp] methyl ester => 3-Hydroxypimeloyl-[acp] methyl ester. 3-Ketopimeloyl-[acp] methyl ester + NADPH + H+ <=> 3-Hydroxypimeloyl-[acp] methyl ester + NADP+ (R10120, EC 1.1.1.100). Catalysed by 3-oxoacyl-[acyl-carrier protein] reductase: fabG, EO087_08390, EO087_14975, EO087_15655.
(8) 3-Hydroxypimeloyl-[acp] methyl ester => Enoylpimeloyl-[acp] methyl ester. 3-Hydroxypimeloyl-[acp] methyl ester <=> Enoylpimeloyl-[acp] methyl ester + H2O (R10121, EC 4.2.1.59). Catalysed by 3-hydroxyacyl-[acyl-carrier-protein] dehydratase: fabZ, EO087_10945.
(9) Enoylpimeloyl-[acp] methyl ester => Pimeloyl-[acyl-carrier protein] methyl ester. Reaction R10122. No gene is listed for this step.
(10) Pimeloyl-[acyl-carrier protein] methyl ester => Pimeloyl-[acyl-carrier protein]. Pimeloyl-[acyl-carrier protein] methyl ester + H2O <=> Pimeloyl-[acyl-carrier protein] + Methanol (R09725, EC 3.1.1.85). Catalysed by pimeloyl-[acyl-carrier protein] methyl ester esterase: bioH (EO087_11235).

Tetrahydrofolate biosynthesis, mediated by ribA and trpF, GTP => THF (module M00840, partly present)
(1) GTP => 2,5-Diamino-6-(5-phospho-D-ribosylamino)pyrimidin-4(3H)-one. Reaction R00425 (ribB), as in step 1 of module M00125.
(2) 2,5-Diamino-6-(5-phospho-D-ribosylamino)pyrimidin-4(3H)-one => Dihydroneopterin phosphate. Reaction R11072. No gene is listed for this step.
(3) Dihydroneopterin phosphate => 7,8-Dihydroneopterin. Reaction R04621. No gene is listed for this step.
(4) 7,8-Dihydroneopterin => 6-(Hydroxymethyl)-7,8-dihydropterin. 7,8-Dihydroneopterin <=> Glycolaldehyde + 6-(Hydroxymethyl)-7,8-dihydropterin (R03504, EC 4.1.2.25). Catalysed by 7,8-dihydroneopterin aldolase/epimerase/oxygenase: folB (EO087_13910).
(5) 6-(Hydroxymethyl)-7,8-dihydropterin => 6-Hydroxymethyl-7,8-dihydropterin diphosphate. ATP + 6-(Hydroxymethyl)-7,8-dihydropterin <=> AMP + 6-Hydroxymethyl-7,8-dihydropterin diphosphate (R03503, EC 2.7.6.3). Catalysed by 2-amino-4-hydroxy-6-hydroxymethyldihydropteridine diphosphokinase: folK (EO087_02330), folK (EO087_13915).
(6) From the product of step 4: 6-(Hydroxymethyl)-7,8-dihydropterin => Dihydropteroate. 6-(Hydroxymethyl)-7,8-dihydropterin + 4-Aminobenzoate <=> Dihydropteroate + H2O (R03066, EC 2.5.1.15). Catalysed by dihydropteroate synthase: folP (EO087_16065).
(7) From the product of step 5: 6-Hydroxymethyl-7,8-dihydropterin diphosphate => Dihydropteroate. 6-Hydroxymethyl-7,8-dihydropterin diphosphate + 4-Aminobenzoate <=> Diphosphate + Dihydropteroate (R03067, EC 2.5.1.15). Catalysed by dihydropteroate synthase: folP.
(8) Dihydropteroate => Dihydrofolate. ATP + Dihydropteroate + L-Glutamate <=> ADP + Orthophosphate + Dihydrofolate (R02237, EC 6.3.2.12, 6.3.2.17). Catalysed by dihydrofolate synthase / folylpolyglutamate synthase: folC (EO087_03785).
(9) Dihydrofolate <=> Tetrahydrofolate. Tetrahydrofolate + NAD+ <=> Dihydrofolate + NADH + H+ (R00936, EC 1.5.1.3). Catalysed by dihydrofolate reductase: EO087_04650. Alternatively: Tetrahydrofolate + NADP+ <=> Dihydrofolate + NADPH + H+ (R00939, EC 1.5.1.3). Catalysed by dihydrofolate reductase: EO087_04650.

NAD biosynthesis, tryptophan => quinolinate => NAD (module M00912, partly present)
(1) L-Tryptophan => L-Formylkynurenine. L-Tryptophan + Oxygen <=> L-Formylkynurenine (R00678, EC 1.13.11.11). Catalysed by tryptophan 2,3-dioxygenase: EO087_02010.
(2) L-Formylkynurenine => L-Kynurenine. Reaction R01959. No gene is listed for this step.
(3) L-Kynurenine => 3-Hydroxy-L-kynurenine. L-Kynurenine + Oxygen + NADPH + H+ <=> 3-Hydroxy-L-kynurenine + NADP+ + H2O (R01960, EC 1.14.13.9). Catalysed by kynurenine 3-monooxygenase: EO087_07965.
(4) 3-Hydroxy-L-kynurenine => 3-Hydroxyanthranilate. 3-Hydroxy-L-kynurenine + H2O <=> 3-Hydroxyanthranilate + L-Alanine (R02668, EC 3.7.1.3). Catalysed by kynureninase: kynU (EO087_06225).
(5) 3-Hydroxyanthranilate => 2-Amino-3-carboxymuconate semialdehyde. 3-Hydroxyanthranilate + Oxygen <=> 2-Amino-3-carboxymuconate semialdehyde (R02665, EC 1.13.11.6). Catalysed by 3-hydroxyanthranilate 3,4-dioxygenase: EO087_05075.
(6) 2-Amino-3-carboxymuconate semialdehyde => Quinolinate. Quinolinate + H2O <=> 2-Amino-3-carboxymuconate semialdehyde (R04293). Non-enzymatic.
(7) Quinolinate => Nicotinate D-ribonucleotide. Nicotinate D-ribonucleotide + Diphosphate + CO2 <=> Quinolinate + 5-Phospho-alpha-D-ribose 1-diphosphate (R03348, EC 2.4.2.19). Catalysed by nicotinate-nucleotide pyrophosphorylase (carboxylating): nadC (EO087_04740).
(8) Nicotinate D-ribonucleotide => Deamino-NAD+. ATP + Nicotinate D-ribonucleotide <=> Diphosphate + Deamino-NAD+ (R03005, EC 2.7.7.18). Catalysed by nicotinate-nucleotide adenylyltransferase: EO087_09820.
(9) Deamino-NAD+ => NAD+. ATP + Deamino-NAD+ + L-Glutamine + H2O <=> AMP + Diphosphate + NAD+ + L-Glutamate (R00257, EC 6.3.5.1). Catalysed by NAD+ synthase (glutamine-hydrolysing): EO087_08245.

De novo pyrimidine biosynthesis, glutamine (+ PRPP) => UMP (module M00051, partly present)
(1) L-Glutamine => Carbamoyl phosphate. 2 ATP + L-Glutamine + HCO3- + H2O <=> 2 ADP + Orthophosphate + L-Glutamate + Carbamoyl phosphate (R00575, EC 6.3.5.5). Catalysed by carbamoyl-phosphate synthase large subunit: carB (EO087_04445); carbamoyl-phosphate synthase small subunit: carA (EO087_04450).
(2) Carbamoyl phosphate => N-Carbamoyl-L-aspartate. Carbamoyl phosphate + L-Aspartate <=> Orthophosphate + N-Carbamoyl-L-aspartate (R01397, EC 2.1.3.2). Catalysed by aspartate carbamoyltransferase catalytic subunit: EO087_15775.
(3) N-Carbamoyl-L-aspartate => (S)-Dihydroorotate. (S)-Dihydroorotate + H2O <=> N-Carbamoyl-L-aspartate (R01993, EC 3.5.2.3). Catalysed by dihydroorotase: EO087_06295.
(4) (S)-Dihydroorotate => Orotate. (S)-Dihydroorotate + Quinone <=> Orotate + Hydroquinone (R01868, EC 1.3.5.2). Catalysed by dihydroorotate dehydrogenase: EO087_03560.
(5) Orotate + 5-Phospho-alpha-D-ribose 1-diphosphate => Orotidine 5'-phosphate. Orotidine 5'-phosphate + Diphosphate <=> Orotate + 5-Phospho-alpha-D-ribose 1-diphosphate (R01870, EC 2.4.2.10). Catalysed by orotate phosphoribosyltransferase: EO087_12330.
(6) Orotidine 5'-phosphate => UMP. Orotidine 5'-phosphate <=> UMP + CO2 (R00965, EC 4.1.1.23). Catalysed by orotidine-5'-phosphate decarboxylase: pyrF (EO087_07450).

Thiamine biosynthesis, prokaryotes, AIR (+ DXP/tyrosine) => TMP/TPP (module M00127, partly present)
(1) Sulfur-carrier protein => Adenylyl-[sulfur-carrier protein]. Reaction R07459. No gene is listed for this step.
(2) Adenylyl-[sulfur-carrier protein] => Thiocarboxy-[sulfur-carrier protein]. Reaction R07461. No gene is listed for this step.
(3) New starting compound: L-Tyrosine => Iminoglycine. Reaction R10246. No gene is listed for this step.
(4) 1-Deoxy-D-xylulose 5-phosphate + Iminoglycine + Thiocarboxy-[sulfur-carrier protein] => 2-[(2R,5Z)-2-Carboxy-4-methylthiazol-5(2H)-ylidene]ethyl phosphate. 1-Deoxy-D-xylulose 5-phosphate + Iminoglycine + Thiocarboxy-[sulfur-carrier protein] <=> 2-[(2R,5Z)-2-Carboxy-4-methylthiazol-5(2H)-ylidene]ethyl phosphate + Sulfur-carrier protein + 2 H2O (R10247, EC 2.8.1.10). Catalysed by thiazole synthase: EO087_09585.
(5) 2-[(2R,5Z)-2-Carboxy-4-methylthiazol-5(2H)-ylidene]ethyl phosphate => 2-(2-Carboxy-4-methylthiazol-5-yl)ethyl phosphate. Reaction R09977. No gene is listed for this step.
(6) New starting compound: Aminoimidazole ribotide => 4-Amino-2-methyl-5-(phosphooxymethyl)pyrimidine. Aminoimidazole ribotide + S-Adenosyl-L-methionine <=> 4-Amino-2-methyl-5-(phosphooxymethyl)pyrimidine + 5'-Deoxyadenosine + L-Methionine + Formate + CO (R03472, EC 4.1.99.17). Catalysed by phosphomethylpyrimidine synthase: thiC (EO087_09120).
(7) 4-Amino-2-methyl-5-(phosphooxymethyl)pyrimidine => 4-Amino-5-hydroxymethyl-2-methylpyrimidine diphosphate. ATP + 4-Amino-2-methyl-5-(phosphooxymethyl)pyrimidine <=> ADP + 4-Amino-5-hydroxymethyl-2-methylpyrimidine diphosphate (R04509, EC 2.7.4.7). Catalysed by hydroxymethylpyrimidine/phosphomethylpyrimidine kinase: thiD (EO087_06320).
(8) 4-Amino-5-hydroxymethyl-2-methylpyrimidine diphosphate + 2-(2-Carboxy-4-methylthiazol-5-yl)ethyl phosphate => Thiamin monophosphate. 4-Amino-5-hydroxymethyl-2-methylpyrimidine diphosphate + 2-(2-Carboxy-4-methylthiazol-5-yl)ethyl phosphate <=> Thiamin monophosphate + Diphosphate + CO2 (R10712, EC 2.5.1.3). Catalysed by thiamine-phosphate pyrophosphorylase: thiE (EO087_04230).
(9) Thiamin monophosphate => Thiamin diphosphate. ATP + Thiamin monophosphate <=> ADP + Thiamin diphosphate (R00617, EC 2.7.4.16). Catalysed by thiamine-monophosphate kinase: thiL (EO087_07320).

Pyridoxal phosphate biosynthesis, erythrose-4P => pyridoxal-P (module M00124, partly present)
(1) D-Erythrose 4-phosphate <=> 4-Phospho-D-erythronate. Reaction R01825. No gene is listed for this step.
(2) 4-Phospho-D-erythronate <=> 2-Oxo-3-hydroxy-4-phosphobutanoate. Reaction R04210. No gene is listed for this step.
(3) 2-Oxo-3-hydroxy-4-phosphobutanoate <=> O-Phospho-4-hydroxy-L-threonine. O-Phospho-4-hydroxy-L-threonine + 2-Oxoglutarate <=> 2-Oxo-3-hydroxy-4-phosphobutanoate + L-Glutamate (R05085, EC 2.6.1.52). Catalysed by phosphoserine aminotransferase: serC (EO087_05960).
(4) O-Phospho-4-hydroxy-L-threonine => 2-Amino-3-oxo-4-phosphonooxybutyrate. O-Phospho-4-hydroxy-L-threonine + NAD+ <=> 2-Amino-3-oxo-4-phosphonooxybutyrate + NADH + H+ (R05681, EC 1.1.1.262). Catalysed by 4-hydroxythreonine-4-phosphate dehydrogenase: pdxA (EO087_08835).
(5) 2-Amino-3-oxo-4-phosphonooxybutyrate => 3-Amino-2-oxopropyl phosphate. 2-Amino-3-oxo-4-phosphonooxybutyrate <=> 3-Amino-2-oxopropyl phosphate + CO2 (R07406, EC 1.1.1.262). Catalysed by 4-hydroxythreonine-4-phosphate dehydrogenase: pdxA.
(6) 3-Amino-2-oxopropyl phosphate => Pyridoxine phosphate. 3-Amino-2-oxopropyl phosphate + 1-Deoxy-D-xylulose 5-phosphate <=> Pyridoxine phosphate + Orthophosphate + 2 H2O (R05838, EC 2.6.99.2). Catalysed by pyridoxine 5-phosphate synthase: EO087_11715.
(7) Pyridoxine phosphate => Pyridoxal phosphate. Pyridoxine phosphate + Oxygen <=> Hydrogen peroxide + Pyridoxal phosphate (R00278, EC 1.4.3.5). Catalysed by pyridoxamine 5'-phosphate oxidase: pdxH (EO087_15740).

Pantothenate biosynthesis, valine/L-aspartate => pantothenate (module M00119, partly present)
(1) L-Valine <=> 3-Methyl-2-oxobutanoic acid. L-Valine + 2-Oxoglutarate <=> 3-Methyl-2-oxobutanoic acid + L-Glutamate (R01214, EC 2.6.1.42). Catalysed by branched-chain amino acid aminotransferase: EO087_14195.
(2) 3-Methyl-2-oxobutanoic acid => 2-Dehydropantoate. 5,10-Methylenetetrahydrofolate + 3-Methyl-2-oxobutanoic acid + H2O <=> Tetrahydrofolate + 2-Dehydropantoate (R01226, EC 2.1.2.11). Catalysed by 3-methyl-2-oxobutanoate hydroxymethyltransferase: panB (EO087_02335).
(3) 2-Dehydropantoate => (R)-Pantoate. Reaction R02472. No gene is listed for this step.
(4) New starting compound: L-Aspartate => beta-Alanine. L-Aspartate <=> beta-Alanine + CO2 (R00489, EC 4.1.1.11). Catalysed by aspartate 1-decarboxylase: EO087_02345.
(5) (R)-Pantoate + beta-Alanine => Pantothenate. ATP + (R)-Pantoate + beta-Alanine <=> AMP + Diphosphate + Pantothenate (R02473, EC 6.3.2.1). Catalysed by pantoate--beta-alanine ligase: EO087_02340.

C1-unit interconversion, prokaryotes (module M00140, partly present)
(1) Tetrahydrofolate => 5,10-Methylenetetrahydrofolate. 5,10-Methylenetetrahydrofolate + Glycine + H2O <=> Tetrahydrofolate + L-Serine (R00945, EC 2.1.2.1). Catalysed by glycine hydroxymethyltransferase: EO087_07440.
(2) 5,10-Methylenetetrahydrofolate <=> 5,10-Methenyltetrahydrofolate. 5,10-Methylenetetrahydrofolate + NADP+ <=> 5,10-Methenyltetrahydrofolate + NADPH (R01220, EC 1.5.1.5). Catalysed by methylenetetrahydrofolate dehydrogenase (NADP+) / methenyltetrahydrofolate cyclohydrolase: folD (EO087_00955).
(3) 5,10-Methenyltetrahydrofolate <=> 10-Formyltetrahydrofolate. 5,10-Methenyltetrahydrofolate + H2O <=> 10-Formyltetrahydrofolate + H+ (R01655, EC 3.5.4.9). Catalysed by methylenetetrahydrofolate dehydrogenase (NADP+) / methenyltetrahydrofolate cyclohydrolase: folD.
(4) 10-Formyltetrahydrofolate => Tetrahydrofolate. Reaction R00943. No gene is listed for this step.

Further reactions
  Uroporphyrinogen III => Precorrin 2. 2 S-Adenosyl-L-methionine + Uroporphyrinogen III <=> 2 S-Adenosyl-L-homocysteine + Precorrin 2 (R03194, EC 2.1.1.107). Catalysed by uroporphyrin-III C-methyltransferase: EO087_09510.
  1,4-Dihydroxy-2-naphthoyl-CoA => 1,4-Dihydroxy-2-naphthoate. 1,4-Dihydroxy-2-naphthoyl-CoA + H2O <=> 1,4-Dihydroxy-2-naphthoate + CoA (R07262, EC 3.1.2.28). Catalysed by 1,4-dihydroxy-2-naphthoyl-CoA hydrolase: EO087_09535.
  Demethylmenaquinol => Menaquinol. Demethylmenaquinol + S-Adenosyl-L-methionine <=> Menaquinol + S-Adenosyl-L-homocysteine (R09736, EC 2.1.1.163). Catalysed by demethylmenaquinone methyltransferase / 2-methoxy-6-polyprenyl-1,4-benzoquinol methylase: ubiE.
  Cob(II)yrinate a,c diamide => Adenosyl cobyrinate a,c diamide. 2 ATP + 2 Cob(II)yrinate a,c diamide + [Reduced NADPH---hemoprotein reductase] <=> 2 Triphosphate + 2 Adenosyl cobyrinate a,c diamide + [Oxidized NADPH---hemoprotein reductase] (R12184, EC 2.5.1.17). Catalysed by cob(I)alamin adenosyltransferase: EO087_08810.
  Adenosyl cobyrinate a,c diamide => Adenosyl cobyrinate hexaamide. Adenosyl cobyrinate a,c diamide + 4 L-Glutamine + 4 ATP + 4 H2O <=> Adenosyl cobyrinate hexaamide + 4 L-Glutamate + 4 Orthophosphate + 4 ADP (R05225, EC 6.3.5.10). Catalysed by adenosylcobyric acid synthase: EO087_14335.
  Coproporphyrin III => Fe-coproporphyrin III. Fe-coproporphyrin III + 2 H+ <=> Coproporphyrin III + Fe2+ (R11329, EC 4.99.1.9). Catalysed by protoporphyrin/coproporphyrin ferrochelatase: EO087_12590.
  D-Glucose 1-phosphate => UDP-glucose. UTP + D-Glucose 1-phosphate <=> Diphosphate + UDP-glucose (R00289, EC 2.7.7.9). Catalysed by UTP--glucose-1-phosphate uridylyltransferase: galU (EO087_03200).
  UDP-glucose => UDP-glucuronate. UDP-glucose + H2O + 2 NAD+ <=> UDP-glucuronate + 2 NADH + 2 H+ (R00286, EC 1.1.1.22). Catalysed by UDPglucose 6-dehydrogenase: EO087_14550.
  8-Amino-7-(carboxyamino)nonanoate => Dethiobiotin. 8-Amino-7-(carboxyamino)nonanoate + ATP <=> Dethiobiotin + ADP + Orthophosphate (R12934, EC 6.3.3.3). Catalysed by dethiobiotin synthetase: bioD.
  4-Amino-4-deoxychorismate => 4-Aminobenzoate. 4-Amino-4-deoxychorismate <=> 4-Aminobenzoate + Pyruvate (R05553, EC 4.1.3.38). Catalysed by 4-amino-4-deoxychorismate lyase: EO087_07680.
  Phylloquinone => Phylloquinol. Phylloquinone + NADH + H+ <=> Phylloquinol + NAD+ (R03816, EC 1.6.5.2). Catalysed by NAD(P)H dehydrogenase (quinone): EO087_15120.
  Heme => Heme O. Heme + H2O + trans,trans-Farnesyl diphosphate <=> Heme O + Diphosphate (R07411, EC 2.5.1.141). Catalysed by heme o synthase: EO087_13670.
  GTP => 7,8-Dihydroneopterin 3'-triphosphate. GTP + H2O <=> 7,8-Dihydroneopterin 3'-triphosphate + Formate (R00424, EC 3.5.4.16). Catalysed by GTP cyclohydrolase IA: folE (EO087_14060); GTP cyclohydrolase IB: EO087_08260.
  7,8-Dihydroneopterin 3'-triphosphate => 6-Pyruvoyltetrahydropterin. 7,8-Dihydroneopterin 3'-triphosphate <=> 6-Pyruvoyltetrahydropterin + Triphosphate (R04286, EC 4.2.3.12). Catalysed by 6-pyruvoyltetrahydropterin/6-carboxytetrahydropterin synthase: queD (EO087_11285).
  4-Methyl-5-(2-phosphooxyethyl)thiazole + 4-Amino-5-hydroxymethyl-2-methylpyrimidine diphosphate => Thiamin monophosphate. 4-Amino-5-hydroxymethyl-2-methylpyrimidine diphosphate + 4-Methyl-5-(2-phosphooxyethyl)thiazole <=> Diphosphate + Thiamin monophosphate (R03223, EC 2.5.1.3). Catalysed by thiamine-phosphate pyrophosphorylase: thiE.
  Menaquinone => Menaquinol. Menaquinone + H+ + NADH <=> Menaquinol + NAD+ (R02964, EC 1.6.5.2). Catalysed by NAD(P)H dehydrogenase (quinone): EO087_15120.
  NAD+ => NADP+. ATP + NAD+ <=> ADP + NADP+ (R00104, EC 2.7.1.23). Catalysed by NAD+ kinase: EO087_07125.
  Dihydrofolate <=> Folate. Dihydrofolate + NAD+ <=> Folate + NADH + H+ (R02235, EC 1.5.1.3). Catalysed by dihydrofolate reductase: EO087_04650.
  Folate => Tetrahydrofolate. Tetrahydrofolate + 2 NAD+ <=> Folate + 2 NADH + 2 H+ (R00937, EC 1.5.1.3). Catalysed by dihydrofolate reductase: EO087_04650.
  Tetrahydrofolate <=> THF-L-glutamate. ATP + Tetrahydrofolate + L-Glutamate <=> ADP + Orthophosphate + THF-L-glutamate (R00942, EC 6.3.2.17). Catalysed by dihydrofolate synthase / folylpolyglutamate synthase: folC.
  Folate => Tetrahydrofolate. Tetrahydrofolate + 2 NADP+ <=> Folate + 2 NADPH + 2 H+ (R00940, EC 1.5.1.3). Catalysed by dihydrofolate reductase: EO087_04650.
  Dihydrofolate <=> Folate. Dihydrofolate + NADP+ <=> Folate + NADPH + H+ (R02236, EC 1.5.1.3). Catalysed by dihydrofolate reductase: EO087_04650.
  UDP-glucuronate <=> UDP-D-galacturonate (R01385, EC 5.1.3.6). Catalysed by UDP-glucuronate 4-epimerase: EO087_08165, EO087_12275.
  4-Amino-5-hydroxymethyl-2-methylpyrimidine => 4-Amino-2-methyl-5-(phosphooxymethyl)pyrimidine. ATP + 4-Amino-5-hydroxymethyl-2-methylpyrimidine <=> ADP + 4-Amino-2-methyl-5-(phosphooxymethyl)pyrimidine (R03471, EC 2.7.1.49). Catalysed by hydroxymethylpyrimidine/phosphomethylpyrimidine kinase: thiD.
  Enzyme N6-(dihydrolipoyl)lysine <=> Enzyme N6-(lipoyl)lysine. Enzyme N6-(dihydrolipoyl)lysine + NAD+ <=> Enzyme N6-(lipoyl)lysine + NADH + H+ (R07618, EC 1.8.1.4). Catalysed by dihydrolipoyl dehydrogenase: lpdA (EO087_07465), lpdA (EO087_12720).
  L-Methionine => S-Adenosyl-L-methionine. Orthophosphate + Diphosphate + S-Adenosyl-L-methionine <=> ATP + L-Methionine + H2O (R00177, EC 2.5.1.6). Catalysed by S-adenosylmethionine synthetase: EO087_13765.
  Nicotinamide => Nicotinate. Nicotinamide + H2O <=> Nicotinate + Ammonia (R01268, EC 3.5.1.19). Catalysed by nicotinamidase/pyrazinamidase: EO087_02815.
  Nicotinate => Nicotinate D-ribonucleotide. Nicotinate D-ribonucleotide + Diphosphate + ADP + Orthophosphate <=> Nicotinate + 5-Phospho-alpha-D-ribose 1-diphosphate + ATP + H2O + H+ (R01724, EC 6.3.4.21). Catalysed by nicotinate phosphoribosyltransferase: pncB (EO087_05030).
  Cob(I)alamin => Cobamide coenzyme. ATP + Cob(I)alamin <=> Triphosphate + Cobamide coenzyme (R01492, EC 2.5.1.17). Catalysed by cob(I)alamin adenosyltransferase: EO087_08810.
  Biopterin => Tetrahydrobiopterin. Tetrahydrobiopterin + 2 NADP+ <=> Biopterin + 2 NADPH + 2 H+ (R01812, EC 1.5.1.33). Catalysed by pteridine reductase: EO087_14035.
  3-(4-Hydroxyphenyl)pyruvate => Homogentisate. 3-(4-Hydroxyphenyl)pyruvate + Oxygen <=> Homogentisate + CO2 (R02521, EC 1.13.11.27). Catalysed by 4-hydroxyphenylpyruvate dioxygenase: hppD (EO087_06465).
  Biopterin => 7,8-Dihydrobiopterin. 7,8-Dihydrobiopterin + NADP+ <=> Biopterin + NADPH + H+ (R12644, EC 1.5.1.33). Catalysed by pteridine reductase: EO087_14035.
  7,8-Dihydrobiopterin => Tetrahydrobiopterin. Tetrahydrobiopterin + NADP+ <=> 7,8-Dihydrobiopterin + NADPH + H+ (R11765, EC 1.5.1.3, 1.5.1.33). Catalysed by dihydrofolate reductase: EO087_04650; pteridine reductase: EO087_14035.
  THF-polyglutamate <=> THF-polyglutamate. ATP + THF-polyglutamate(n) + L-Glutamate <=> ADP + Orthophosphate + THF-polyglutamate(n+1) (R04241, EC 6.3.2.17). Catalysed by dihydrofolate synthase / folylpolyglutamate synthase: folC.

Modules complete in this genome
  Riboflavin biosynthesis, plants and bacteria, GTP => riboflavin/FMN/FAD (M00125)
  Adenine ribonucleotide biosynthesis, IMP => ADP,ATP (M00049)
  Pyrimidine ribonucleotide biosynthesis, UMP => UDP/UTP,CDP/CTP (M00052)
  Glutathione biosynthesis, glutamate => glutathione (M00118)
  Coenzyme A biosynthesis, pantothenate => CoA (M00120)
  Heme biosynthesis, plants and bacteria, glutamate => heme (M00121)
  Biotin biosynthesis, pimeloyl-ACP/CoA => biotin (M00123)
  Lipoic acid biosynthesis, plants and bacteria, octanoyl-ACP => dihydrolipoyl-E2/H (M00881)
